One subsystem of Path2Models BMID000000142387, a genome-scale metabolic model of Spirochaeta africana (strain ATCC 700263 / DSM 8902 / Z-7692): 14 reactions and 10 genes.
The model assigns no subsystems; reactions are grouped by the KEGG pathway of their KEGG reaction, so a group may be only a fragment of its pathway. Arrows are two-way because the pipeline did not curate directions.

- H(+) + (6R)-5,10-methylenetetrahydrofolate + dUMP + NADPH ⇌ dTMP + NADP(+) + (6S)-5,6,7,8-tetrahydrofolate in the intracellular. 5,10-methylenetetrahydrofolate,NADPH:dUMP C-methyltransferase (EC 2.1.1.148), encoded by Spiaf_2813.
- (6R)-5,10-methylenetetrahydrofolate + NADP(+) ⇌ (6R)-5,10-methenyltetrahydrofolate + NADPH in the intracellular. 5,10-methylenetetrahydrofolate:NADP+ oxidoreductase (EC 1.5.1.5), encoded by Spiaf_1619.
- H2O + N(1)-(5-phospho-D-ribosyl)glycinamide(1-) + (6R)-5,10-methenyltetrahydrofolate ⇌ 2 H(+) + N(2)-formyl-N(1)-(5-phospho-D-ribosyl)glycinamide(2-) + (6S)-5,6,7,8-tetrahydrofolate in the intracellular. R04326 (EC 2.1.2.2), encoded by Spiaf_1955.
- H(+) + N(2)-formyl-N(1)-(5-phospho-D-ribosyl)glycinamide(2-) + (6S)-5,6,7,8-tetrahydrofolate ⇌ 10-formyltetrahydrofolate(2-) + N(1)-(5-phospho-D-ribosyl)glycinamide(1-) in the intracellular. 10-Formyltetrahydrofolate:5'-phosphoribosylglycinamide formyltransferase (EC 2.1.2.2), encoded by Spiaf_1955 or Spiaf_0366 or Spiaf_1616.
- 10-formyltetrahydrofolate(2-) + 5-amino-1-(5-phospho-D-ribosyl)imidazole-4-carboxamide(2-) ⇌ 5-formamido-1-(5-phospho-D-ribosyl)imidazole-4-carboxamide(2-) + (6S)-5,6,7,8-tetrahydrofolate in the intracellular. 10-Formyltetrahydrofolate:5'-phosphoribosyl-5-amino-4-imidazolecarboxamide formyltransferase (EC 2.1.2.3), encoded by Spiaf_1616 or Spiaf_0366 or Spiaf_1955.
- (6R)-5,10-methylenetetrahydrofolate + H2O + glycine ⇌ L-serine + (6S)-5,6,7,8-tetrahydrofolate in the intracellular. 5,10-Methylenetetrahydrofolate:glycine hydroxymethyltransferase (EC 2.1.2.1), encoded by Spiaf_2484.
- L-methionine zwitterion + (6S)-5,6,7,8-tetrahydrofolate ⇌ homocysteine zwitterion + 5-methyltetrahydrofolate(2-) in the intracellular. 5-Methyltetrahydrofolate:L-homocysteine S-methyltransferase (EC 2.1.1.13, 2.1.1.14), encoded by Spiaf_0490 or Spiaf_2290.
- (6S)-5,6,7,8-tetrahydrofolate + N-formylmethionyl-tRNA(fMet) ⇌ 10-formyltetrahydrofolate(2-) + Met-tRNA(Met) in the intracellular. 10-Formyltetrahydrofolate:L-methionyl-tRNA N-formyltransferase (EC 2.1.2.9), encoded by Spiaf_1091.
- H2O + (6R)-5,10-methenyltetrahydrofolate ⇌ H(+) + 10-formyltetrahydrofolate(2-) in the intracellular. 5,10-Methenyltetrahydrofolate 5-hydrolase (decyclizing) (EC 3.5.4.9, 6.3.4.3), encoded by Spiaf_1619.
- ATP + formate + (6S)-5,6,7,8-tetrahydrofolate ⇌ 10-formyltetrahydrofolate(2-) + ADP + phosphate in the intracellular. Formate:tetrahydrofolate ligase (ADP-forming) (EC 3.5.4.9, 6.3.4.3), encoded by Spiaf_0366 or Spiaf_1616 or Spiaf_1955.
- D-alanine zwitterion + (6R)-5,10-methylenetetrahydrofolate + H2O ⇌ 2-methylserine zwitterion + (6S)-5,6,7,8-tetrahydrofolate in the intracellular. 5,10-Methylenetetrahydrofolate:D-alanine 2-hydroxymethyltransferase (EC 2.1.2.7), encoded by Spiaf_2484.
- NH4(+) + dihydrolipoylprotein + (6R)-5,10-methylenetetrahydrofolate ⇌ (6S)-5,6,7,8-tetrahydrofolate + S(8)-aminomethyldihydrolipoylprotein in the intracellular. S-aminomethyldihydrolipoylprotein:(6S)-tetrahydrofolate aminomethyltransferase (ammonia-forming) (EC 2.1.2.10), encoded by Spiaf_2484.
- H(+) + ATP + 5-Formyltetrahydrofolate ⇌ H(+) + (6R)-5,10-methenyltetrahydrofolate + ADP + phosphate in the intracellular. 5-Formyltetrahydrofolate cyclo-ligase (ADP-forming) (EC 6.3.3.2), encoded by Spiaf_0302.
- (6R)-5,10-methylenetetrahydrofolate + NAD(+) ⇌ NADH(2-) + (6R)-5,10-methenyltetrahydrofolate in the intracellular. 5,10-methylenetetrahydrofolate:NAD+ oxidoreductase (EC 1.5.1.15, 1.5.1.5), encoded by Spiaf_1619.

Genes: Spiaf_1955, Spiaf_0366, Spiaf_1616, Spiaf_2813, Spiaf_2484, Spiaf_0490, Spiaf_2290, Spiaf_1619, Spiaf_0302, Spiaf_1091

Subsystem: One carbon pool by folate